Metabolic pathways - Pseudonocardia sp. HH130629-09 (part 8 of 9)
KEGG pathway pseh01100
Organism: Pseudonocardia sp. HH130629-09 (Prokaryotes > Bacteria > Actinomycetota > Pseudonocardia)
Derived from the reference map by orthology, which does not show that the pathway is active here.

Further reactions
  UDP-N-acetylmuramoyl-L-alanyl-gamma-D-glutamyl-meso-2,6-diaminopimelate <=> UDP-N-acetylmuramoyl-L-alanyl-D-glutamyl-6-carboxy-L-lysyl-D-alanyl-D-alanine. ATP + UDP-N-acetylmuramoyl-L-alanyl-gamma-D-glutamyl-meso-2,6-diaminopimelate + D-Alanyl-D-alanine <=> ADP + Orthophosphate + UDP-N-acetylmuramoyl-L-alanyl-D-glutamyl-6-carboxy-L-lysyl-D-alanyl-D-alanine (R04617, EC 6.3.2.10). Catalysed by UDP-N-acetylmuramoyl-tripeptide--D-alanyl-D-alanine ligase: XF36_15720.
  UDP-N-acetylmuramoyl-L-alanyl-D-glutamyl-6-carboxy-L-lysyl-D-alanyl-D-alanine <=> Undecaprenyl-diphospho-N-acetylmuramoyl-L-alanyl-D-glutamyl-meso-2,6-diaminopimeloyl-D-alanyl-D-alanine. UDP-N-acetylmuramoyl-L-alanyl-D-glutamyl-6-carboxy-L-lysyl-D-alanyl-D-alanine + di-trans,poly-cis-Undecaprenyl phosphate <=> UMP + Undecaprenyl-diphospho-N-acetylmuramoyl-L-alanyl-D-glutamyl-meso-2,6-diaminopimeloyl-D-alanyl-D-alanine (R05630, EC 2.7.8.13). Catalysed by phospho-N-acetylmuramoyl-pentapeptide-transferase: XF36_15715.
  Undecaprenyl-diphospho-N-acetylmuramoyl-L-alanyl-D-glutamyl-meso-2,6-diaminopimeloyl-D-alanyl-D-alanine <=> Undecaprenyl-diphospho-N-acetylmuramoyl-(N-acetylglucosamine)-L-alanyl-D-glutamyl-meso-2,6-diaminopimeloyl-D-alanyl-D-alanine. Undecaprenyl-diphospho-N-acetylmuramoyl-L-alanyl-D-glutamyl-meso-2,6-diaminopimeloyl-D-alanyl-D-alanine + UDP-N-acetyl-alpha-D-glucosamine <=> Undecaprenyl-diphospho-N-acetylmuramoyl-(N-acetylglucosamine)-L-alanyl-D-glutamyl-meso-2,6-diaminopimeloyl-D-alanyl-D-alanine + UDP (R05032, EC 2.4.1.227). Catalysed by UDP-N-acetylglucosamine--N-acetylmuramyl-(pentapeptide) pyrophosphoryl-undecaprenol N-acetylglucosamine transferase: XF36_15700.
  Sucrose <=> D-Glucose + D-Fructose. Sucrose + H2O <=> D-Fructose + D-Glucose (R00801, EC 3.2.1.20). Catalysed by alpha-glucosidase: XF36_05400.
  alpha,alpha-Trehalose <=> D-Glucose. alpha,alpha-Trehalose + Orthophosphate <=> D-Glucose + beta-D-Glucose 1-phosphate (R02727, EC 2.4.1.64). Catalysed by alpha,alpha-trehalose phosphorylase: XF36_10105.
  UDP-glucose <=> alpha,alpha'-Trehalose 6-phosphate. UDP-glucose + alpha-D-Glucose 6-phosphate <=> UDP + alpha,alpha'-Trehalose 6-phosphate (R02737, EC 2.4.1.15). Catalysed by trehalose 6-phosphate synthase: XF36_26455.
  alpha,alpha'-Trehalose 6-phosphate <=> alpha,alpha-Trehalose. alpha,alpha'-Trehalose 6-phosphate + H2O <=> alpha,alpha-Trehalose + Orthophosphate (R02778, EC 3.1.3.12). Catalysed by trehalose 6-phosphate phosphatase: XF36_26450.
  D-Glucuronolactone <=> D-Glucarate. D-Glucuronolactone + NAD+ + 2 H2O <=> D-Glucarate + NADH + H+ (R02957, EC 1.2.1.3). Catalysed by aldehyde dehydrogenase (NAD+): XF36_02715, XF36_03390, XF36_16195, XF36_16230, XF36_18570, XF36_23890, XF36_26535.
  L-Arabinose <=> L-Ribulose (R01761, EC 5.3.1.4). Catalysed by L-arabinose isomerase: XF36_13425.
  O-Succinyl-L-homoserine <=> 2-Oxobutanoate. O-Succinyl-L-homoserine + H2O <=> 2-Oxobutanoate + Succinate + Ammonia (R00999, EC 2.5.1.48). Catalysed by cystathionine gamma-synthase: XF36_20670.
  O-Succinyl-L-homoserine <=> L-Homocysteine. O-Succinyl-L-homoserine + Hydrogen sulfide <=> L-Homocysteine + Succinate (R01288, EC 2.5.1.48). Catalysed by cystathionine gamma-synthase: XF36_20670.
  Indole-3-acetaldehyde <=> Indole-3-acetate. Indole-3-acetaldehyde + NAD+ + H2O <=> Indole-3-acetate + NADH + H+ (R02678, EC 1.2.1.3). Catalysed by aldehyde dehydrogenase (NAD+): XF36_02715, XF36_03390, XF36_16195, XF36_16230, XF36_18570, XF36_23890, XF36_26535.
  (Indol-3-yl)acetamide <=> Indole-3-acetate. (Indol-3-yl)acetamide + H2O <=> Indole-3-acetate + Ammonia (R03096, EC 3.5.1.4). Catalysed by amidase: XF36_00760, XF36_03685, XF36_16165, XF36_23360, XF36_27665, XF36_28360.
  (Indol-3-yl)acetamide <=> 3-Indoleacetonitrile. (Indol-3-yl)acetamide <=> 3-Indoleacetonitrile + H2O (R04020, EC 4.2.1.84). Catalysed by nitrile hydratase subunit alpha: XF36_03270, XF36_16140, XF36_16155, XF36_17890, XF36_20975; nitrile hydratase subunit beta: XF36_03265, XF36_16160, XF36_17895, XF36_20980.
  Phenylacetyl-CoA <=> Phenylacetic acid. Phenylacetyl-CoA + H2O <=> Phenylacetic acid + CoA (R09840, EC 3.1.2.-). Catalysed by acyl-CoA thioesterase: XF36_27445.
  3-Oxoadipate <=> 2-Maleylacetate. 3-Oxoadipate + NAD+ <=> 2-Maleylacetate + NADH + H+ (R02988, EC 1.3.1.32). Catalysed by maleylacetate reductase: XF36_06620.
  3-Oxoadipate <=> 2-Maleylacetate. 3-Oxoadipate + NADP+ <=> 2-Maleylacetate + NADPH + H+ (R02989, EC 1.3.1.32). Catalysed by maleylacetate reductase: XF36_06620.
  L-Formylkynurenine <=> Formylanthranilate. L-Formylkynurenine + H2O <=> Formylanthranilate + L-Alanine (R03936, EC 3.7.1.3). Catalysed by kynureninase: XF36_18095.
  Anthranilate <=> L-Kynurenine. L-Kynurenine + H2O <=> Anthranilate + L-Alanine (R00987, EC 3.7.1.3). Catalysed by kynureninase: XF36_18095.
  3-Hydroxyanthranilate <=> Cinnavalininate. 2 3-Hydroxyanthranilate + 4 Oxygen <=> Cinnavalininate + 2 Superoxide + 2 Hydrogen peroxide + 2 H+ (R02670, EC 1.11.1.21, 1.11.1.6). Catalysed by catalase: XF36_23305; catalase-peroxidase: XF36_02510.
  Nicotinate D-ribonucleotide <=> Nicotinate. Nicotinate D-ribonucleotide + Diphosphate + ADP + Orthophosphate <=> Nicotinate + 5-Phospho-alpha-D-ribose 1-diphosphate + ATP + H2O + H+ (R01724, EC 6.3.4.21). Catalysed by nicotinate phosphoribosyltransferase: XF36_03540.
  Nicotinate <=> Nicotinamide. Nicotinamide + H2O <=> Nicotinate + Ammonia (R01268, EC 3.5.1.19). Catalysed by nicotinamidase/pyrazinamidase: XF36_03535.
  Nicotinate D-ribonucleotide <=> Deamino-NAD+. Deamino-NAD+ + H2O <=> AMP + Nicotinate D-ribonucleotide (R03004, EC 3.6.1.22). Catalysed by NAD+ diphosphatase: XF36_19850.
  Nicotinate D-ribonucleotide <=> Nicotinate D-ribonucleoside. Nicotinate D-ribonucleotide + H2O <=> Nicotinate D-ribonucleoside + Orthophosphate (R03346, EC 3.1.3.5). Catalysed by 5'-nucleotidase: XF36_03555; 5'-nucleotidase: XF36_02955.
  Nicotinate D-ribonucleoside <=> Nicotinate. Nicotinate D-ribonucleoside + Orthophosphate <=> Nicotinate + alpha-D-Ribose 1-phosphate + H+ (R02295, EC 2.4.2.1). Catalysed by purine-nucleoside phosphorylase: XF36_01815.
  NAD+ <=> NADP+. ATP + NAD+ <=> ADP + NADP+ (R00104, EC 2.7.1.23). Catalysed by NAD+ kinase: ppnK (XF36_14040).
  NAD+ <=> NADP+. NADPH + NAD+ + H+ <=> NADP+ + NADH + H+ (R13176, EC 7.1.1.1). Catalysed by proton-translocating NAD(P)+ transhydrogenase subunit alpha: XF36_05230; proton-translocating NAD(P)+ transhydrogenase subunit beta: pntB (XF36_05235).
  dGDP <=> dGTP. dGTP + Pyruvate <=> dGDP + Phosphoenolpyruvate (R01858, EC 2.7.1.40). Catalysed by pyruvate kinase: XF36_15400.
  dGDP <=> dGMP. ATP + dGMP <=> ADP + dGDP (R02090, EC 2.7.4.8). Catalysed by guanylate kinase: XF36_11340.
  dCDP <=> dCMP. ATP + dCMP <=> ADP + dCDP (R01665, EC 2.7.4.25). Catalysed by CMP/dCMP kinase: XF36_13935.
  4-Methyl-2-oxopentanoate <=> L-Leucine. L-Leucine + H2O + NAD+ <=> 4-Methyl-2-oxopentanoate + Ammonia + NADH + H+ (R01088, EC 1.4.1.9). Catalysed by leucine dehydrogenase: XF36_27655.
  Links Enzyme N6-(lipoyl)lysine + 4-Methyl-2-oxopentanoate and [Dihydrolipoyllysine-residue (2-methylpropanoyl)transferase] S-(3-methylbutanoyl)dihydrolipoyllysine. 4-Methyl-2-oxopentanoate + Enzyme N6-(lipoyl)lysine <=> [Dihydrolipoyllysine-residue (2-methylpropanoyl)transferase] S-(3-methylbutanoyl)dihydrolipoyllysine + CO2 (R01702, EC 1.2.4.4). Catalysed by 2-oxoisovalerate dehydrogenase E1 component subunit alpha: XF36_05685, XF36_27320; 2-oxoisovalerate dehydrogenase E1 component subunit beta: XF36_05690, XF36_27315.
  L-Alanine <=> Pyruvate. L-Alanine + NAD+ + H2O <=> Pyruvate + Ammonia + NADH + H+ (R00396, EC 1.4.1.1). Catalysed by alanine dehydrogenase: XF36_02165.
  L-Alanine <=> D-Alanine (R00401, EC 5.1.1.1). Catalysed by alanine racemase: XF36_01455.
  Formate <=> CO2. Formate + NAD+ <=> H+ + CO2 + NADH (R00519, EC 1.17.1.9). Catalysed by formate dehydrogenase: XF36_16210, XF36_24325.
  Formate <=> Oxalate. Oxalate <=> Formate + CO2 (R00522, EC 4.1.1.2). Catalysed by oxalate decarboxylase: XF36_05700.
  N(omega)-Hydroxyarginine <=> Nitric oxide. 2 N(omega)-Hydroxyarginine + Reduced flavodoxin + 2 Oxygen <=> 2 L-Citrulline + 2 Nitric oxide + Oxidized flavodoxin + 2 H2O (R11713, EC 1.14.14.47). Catalysed by nitric-oxide synthase, bacterial: XF36_27440.
  4-Guanidinobutanamide <=> 4-Guanidinobutanoate. 4-Guanidinobutanamide + H2O <=> 4-Guanidinobutanoate + Ammonia (R03180, EC 3.5.1.4). Catalysed by amidase: XF36_00760, XF36_03685, XF36_16165, XF36_23360, XF36_27665, XF36_28360.
  D-Arginine <=> 5-Guanidino-2-oxopentanoate. D-Arginine + H2O + Oxygen <=> 5-Guanidino-2-oxopentanoate + Ammonia + Hydrogen peroxide (R02923, EC 1.4.3.3). Catalysed by D-amino-acid oxidase: XF36_00345.
  L-Arginine <=> N(omega)-Hydroxyarginine. 2 L-Arginine + 2 Reduced flavodoxin + 2 Oxygen <=> 2 N(omega)-Hydroxyarginine + 2 Oxidized flavodoxin + 2 H2O (R11712, EC 1.14.14.47). Catalysed by nitric-oxide synthase, bacterial: XF36_27440.
  L-Citrulline <=> L-Arginine. 2 L-Arginine + 3 Reduced flavodoxin + 4 Oxygen <=> 2 L-Citrulline + 2 Nitric oxide + 3 Oxidized flavodoxin + 4 H2O (R11711, EC 1.14.14.47). Catalysed by nitric-oxide synthase, bacterial: XF36_27440.
  Indole <=> L-Tryptophan. L-Serine + Indole <=> L-Tryptophan + H2O (R00674, EC 4.2.1.20). Catalysed by tryptophan synthase alpha chain: XF36_23820; tryptophan synthase beta chain: XF36_23825; tryptophan synthase beta chain: XF36_11210.
  3-Dehydroshikimate <=> Shikimate. Shikimate + NAD+ <=> 3-Dehydroshikimate + NADH + H+ (R06847, EC 1.1.1.24). Catalysed by quinate/shikimate dehydrogenase (NAD+): XF36_10740, XF36_13835.
  Pyridoxal phosphate <=> Pyridoxamine phosphate. Pyridoxamine phosphate + H2O + Oxygen <=> Pyridoxal phosphate + Ammonia + Hydrogen peroxide (R00277, EC 1.4.3.5). Catalysed by pyridoxamine 5'-phosphate oxidase: XF36_22130.
  D-Gluconic acid <=> 6-Phospho-D-gluconate. ATP + D-Gluconic acid <=> ADP + 6-Phospho-D-gluconate (R01737, EC 2.7.1.12). Catalysed by gluconokinase: XF36_19620.
  O-Phospho-L-serine <=> L-Cysteine. O-Phospho-L-serine + Hydrogen sulfide <=> L-Cysteine + Orthophosphate (R07274, EC 2.5.1.47). Catalysed by cysteine synthase: XF36_03680.
  Thiamine <=> 5-(2-Hydroxyethyl)-4-methylthiazole + 4-Amino-5-hydroxymethyl-2-methylpyrimidine. Thiamine + H2O <=> 4-Amino-5-hydroxymethyl-2-methylpyrimidine + 5-(2-Hydroxyethyl)-4-methylthiazole + H+ (R02133, EC 3.5.99.2). Catalysed by thiaminase (transcriptional activator TenA): XF36_00355, XF36_00860.
  4-Amino-5-aminomethyl-2-methylpyrimidine <=> 4-Amino-5-hydroxymethyl-2-methylpyrimidine. 4-Amino-5-aminomethyl-2-methylpyrimidine + H2O <=> 4-Amino-5-hydroxymethyl-2-methylpyrimidine + Ammonia (R09993, EC 3.5.99.2). Catalysed by thiaminase (transcriptional activator TenA): XF36_00355, XF36_00860.
  Tryptamine <=> Indole-3-acetaldehyde. Tryptamine + H2O + Oxygen <=> Indole-3-acetaldehyde + Ammonia + Hydrogen peroxide (R02173, EC 1.4.3.4). Catalysed by monoamine oxidase: XF36_16920.
  3-Hydroxy-9,10-secoandrosta-1,3,5(10)-triene-9,17-dione <=> 3,4-Dihydroxy-9,10-secoandrosta-1,3,5(10)-triene-9,17-dione. 3-Hydroxy-9,10-secoandrosta-1,3,5(10)-triene-9,17-dione + Reduced FMN + Oxygen <=> 3,4-Dihydroxy-9,10-secoandrosta-1,3,5(10)-triene-9,17-dione + FMN + H2O (R09819, EC 1.14.14.12). Catalysed by 3-hydroxy-9,10-secoandrosta-1,3,5(10)-triene-9,17-dione monooxygenase reductase component: XF36_14940.
  5-Methylbarbiturate <=> 3-Oxo-3-ureidoisobutyrate. 5-Methylbarbiturate + H2O <=> 3-Oxo-3-ureidoisobutyrate (R10777, EC 3.5.2.1). Catalysed by barbiturase: XF36_23335.
  Thymine <=> Thymidine. Thymidine + Orthophosphate <=> Thymine + 2-Deoxy-D-ribose 1-phosphate (R01570, EC 2.4.2.4). Catalysed by thymidine phosphorylase: XF36_01755.
  dTTP <=> dTMP. dTTP + H2O <=> dTMP + Diphosphate (R11323, EC 3.6.1.-). Catalysed by nucleoside triphosphate pyrophosphatase: XF36_01895.
  Thymidine <=> dTMP. dTMP + H2O <=> Thymidine + Orthophosphate (R01569, EC 3.1.3.5). Catalysed by 5'-nucleotidase: XF36_03555; 5'-nucleotidase: XF36_02955.
  7,8-Diaminononanoate <=> 8-Amino-7-(carboxyamino)nonanoate. 7,8-Diaminononanoate + CO2 <=> 8-Amino-7-(carboxyamino)nonanoate (R12933, EC 6.3.3.3). Catalysed by dethiobiotin synthetase: XF36_15590.
  Pimeloyl-CoA <=> 6-Carboxyhex-2-enoyl-CoA. Pimeloyl-CoA + NAD+ <=> 6-Carboxyhex-2-enoyl-CoA + NADH + H+ (R05311, EC 1.3.1.62). Catalysed by pimeloyl-CoA dehydrogenase small subunit: XF36_02695.
  3-Hydroxypimeloyl-CoA <=> 3-Oxopimeloyl-CoA. 3-Hydroxypimeloyl-CoA + NAD+ <=> 3-Oxopimeloyl-CoA + NADH + H+ (R05305, EC 1.1.1.35). Catalysed by 3-hydroxyacyl-CoA dehydrogenase / enoyl-CoA hydratase / 3-hydroxybutyryl-CoA epimerase: XF36_22005.
  3-Oxopimeloyl-CoA <=> Glutaryl-CoA. 3-Oxopimeloyl-CoA + CoA <=> Glutaryl-CoA + Acetyl-CoA (R05586, EC 2.3.1.16). Catalysed by acetyl-CoA acyltransferase: XF36_03875, XF36_12265, XF36_18330.
  Biotin <=> Biotinyl-5'-AMP. ATP + Biotin <=> Diphosphate + Biotinyl-5'-AMP (R01074, EC 6.3.4.15). Catalysed by BirA family transcriptional regulator, biotin operon repressor / biotin---[acetyl-CoA-carboxylase] ligase: XF36_01945.
  Biotinyl-5'-AMP <=> Holo-[carboxylase]. Biotinyl-5'-AMP + Apo-[carboxylase] <=> AMP + Holo-[carboxylase] (R05145, EC 6.3.4.15). Catalysed by BirA family transcriptional regulator, biotin operon repressor / biotin---[acetyl-CoA-carboxylase] ligase: XF36_01945.
  (S)-Allantoin <=> (R)(-)-Allantoin (R03925, EC 5.1.99.3). Catalysed by allantoin racemase: XF36_13150.
  Urea <=> Urea-1-carboxylate. ATP + Urea + HCO3- <=> ADP + Orthophosphate + Urea-1-carboxylate (R00774, EC 6.3.4.6). Catalysed by urea/guanidine carboxylase: XF36_10875.
  Urea-1-carboxylate <=> CO2. Urea-1-carboxylate + H2O <=> 2 CO2 + 2 Ammonia (R00005, EC 3.5.1.54). Catalysed by allophanate hydrolase: XF36_01005.
  Urea <=> HCO3-. Urea + 2 H2O <=> HCO3- + 2 Ammonia (R13420, EC 3.5.1.5). Catalysed by urease subunit beta: XF36_09335; urease subunit gamma: XF36_09340.
  HCO3- <=> CO2. HCO3- + H+ <=> CO2 + H2O (R10092, EC 4.2.1.1). Catalysed by carbonic anhydrase: XF36_14375, XF36_15605, XF36_17620.
  ADP-glucose <=> alpha-Maltose 1-phosphate. ADP-glucose + D-Glucose 1-phosphate <=> ADP + alpha-Maltose 1-phosphate (R11530, EC 2.4.1.342). Catalysed by alpha-maltose-1-phosphate synthase: XF36_20280.
  alpha-Maltose 1-phosphate <=> Amylose. alpha-Maltose 1-phosphate + Amylose(n) <=> Orthophosphate + Amylose(n+2) (R09994, EC 2.4.99.16). Catalysed by starch synthase (maltosyl-transferring): XF36_19200.
  Starch <=> Dextrin. Starch <=> Dextrin + Maltose (R02112, EC 3.2.1.133). Catalysed by cyclomaltodextrinase / maltogenic alpha-amylase / neopullulanase: XF36_05580.
  Cyclomaltodextrin <=> Maltodextrin. Cyclomaltodextrin + H2O <=> Maltodextrin (R03122, EC 3.2.1.54). Catalysed by cyclomaltodextrinase / maltogenic alpha-amylase / neopullulanase: XF36_05580.
  Maltodextrin <=> Maltose. Maltodextrin + H2O <=> Maltose (R11262, EC 3.2.1.133). Catalysed by cyclomaltodextrinase / maltogenic alpha-amylase / neopullulanase: XF36_05580.
  Maltose <=> D-Glucose. Maltose + H2O <=> 2 D-Glucose (R00028, EC 3.2.1.20). Catalysed by alpha-glucosidase: XF36_05400.
  Maltose <=> D-Glucose. Amylose + n D-Glucose <=> n Maltose (R05196, EC 2.4.1.25). Catalysed by 4-alpha-glucanotransferase: XF36_22520.
  Maltose <=> alpha-Maltose 1-phosphate. ATP + Maltose <=> ADP + alpha-Maltose 1-phosphate (R09945, EC 2.7.1.175). Catalysed by maltokinase: XF36_19210.
  S-Adenosyl-L-homocysteine <=> S-Inosyl-L-homocysteine. S-Adenosyl-L-homocysteine + H2O <=> S-Inosyl-L-homocysteine + Ammonia (R00193, EC 3.5.4.28). Catalysed by 5-methylthioadenosine/S-adenosylhomocysteine deaminase: XF36_27455.
  4a-Hydroxytetrahydrobiopterin <=> Dihydrobiopterin. 4a-Hydroxytetrahydrobiopterin <=> Dihydrobiopterin + H2O (R04734, EC 4.2.1.96). Catalysed by 4a-hydroxytetrahydrobiopterin dehydratase: XF36_20425.
  Tyramine <=> 4-Hydroxyphenylacetaldehyde. Tyramine + H2O + Oxygen <=> 4-Hydroxyphenylacetaldehyde + Ammonia + Hydrogen peroxide (R02382, EC 1.4.3.4). Catalysed by monoamine oxidase: XF36_16920.
  Reduced FMN <=> FMN. Reduced FMN + NADP+ <=> FMN + NADPH + H+ (R05706, EC 1.5.1.38). Catalysed by FMN reductase: XF36_14945, XF36_27720.
  L-Ribulose 5-phosphate <=> L-Ribulose. ATP + L-Ribulose <=> ADP + L-Ribulose 5-phosphate (R02439, EC 2.7.1.16). Catalysed by L-ribulokinase: XF36_13415.
  Formaldehyde <=> Formate. Formaldehyde + NAD+ + H2O <=> Formate + NADH + H+ (R00604, EC 1.2.1.46). Catalysed by glutathione-independent formaldehyde dehydrogenase: XF36_10055.
  Formaldehyde <=> Formate. 2 Formaldehyde + H2O <=> Formate + Methanol (R00614, EC 1.2.98.1). Catalysed by formaldehyde dismutase / methanol dehydrogenase: XF36_28100.
  D-Galacturonate <=> D-Galactaro-1,5-lactone. D-Galacturonate + NAD+ <=> D-Galactaro-1,5-lactone + NADH + H+ (R10841, EC 1.1.1.203). Catalysed by uronate dehydrogenase: XF36_20020.
  Dopamine <=> 3,4-Dihydroxyphenylacetaldehyde. Dopamine + H2O + Oxygen <=> 3,4-Dihydroxyphenylacetaldehyde + Ammonia + Hydrogen peroxide (R04300, EC 1.4.3.4). Catalysed by monoamine oxidase: XF36_16920.
  3-Methoxytyramine <=> 3-Methoxy-4-hydroxyphenylacetaldehyde. 3-Methoxytyramine + H2O + Oxygen <=> 3-Methoxy-4-hydroxyphenylacetaldehyde + Hydrogen peroxide + Ammonia (R04890, EC 1.4.3.4). Catalysed by monoamine oxidase: XF36_16920.
  5-Oxoproline <=> L-Glutamate. ATP + 5-Oxoproline + 2 H2O <=> ADP + Orthophosphate + L-Glutamate (R00251, EC 3.5.2.9). Catalysed by 5-oxoprolinase (ATP-hydrolysing) subunit A: XF36_04260, XF36_26015; 5-oxoprolinase (ATP-hydrolysing) subunit B: XF36_04265.
  Propanoate <=> Propanoyl-CoA. ATP + Propanoate + CoA <=> AMP + Diphosphate + Propanoyl-CoA (R00925, EC 6.2.1.1, 6.2.1.17). Catalysed by acetyl-CoA synthetase: XF36_07840, XF36_12780, XF36_21645, XF36_23000; propionyl-CoA synthetase: prpE (XF36_22380).
  D-Tagatose 6-phosphate <=> D-Tagatose 1,6-bisphosphate. D-Tagatose 6-phosphate + ATP <=> D-Tagatose 1,6-bisphosphate + ADP (R03236, EC 2.7.1.11). Catalysed by 6-phosphofructokinase 1: XF36_26170.
  D-Tagatose 6-phosphate <=> D-Tagatose 1,6-bisphosphate. CTP + D-Tagatose 6-phosphate <=> CDP + D-Tagatose 1,6-bisphosphate (R03237, EC 2.7.1.11). Catalysed by 6-phosphofructokinase 1: XF36_26170.
  D-Tagatose 6-phosphate <=> D-Tagatose 1,6-bisphosphate. UTP + D-Tagatose 6-phosphate <=> UDP + D-Tagatose 1,6-bisphosphate (R03238, EC 2.7.1.11). Catalysed by 6-phosphofructokinase 1: XF36_26170.
  D-Tagatose 6-phosphate <=> D-Tagatose 1,6-bisphosphate. ITP + D-Tagatose 6-phosphate <=> IDP + D-Tagatose 1,6-bisphosphate (R03239, EC 2.7.1.11). Catalysed by 6-phosphofructokinase 1: XF36_26170.
  myo-Inositol 4-phosphate <=> myo-Inositol. myo-Inositol 4-phosphate + H2O <=> myo-Inositol + Orthophosphate (R01186, EC 3.1.3.25). Catalysed by myo-inositol-1(or 4)-monophosphatase: XF36_00625, XF36_14500, XF36_25105.
  Glycerone <=> Glycerone phosphate. Phosphoenolpyruvate + Glycerone <=> Pyruvate + Glycerone phosphate (R01012, EC 2.7.1.121). Catalysed by phosphoenolpyruvate---glycerone phosphotransferase subunit DhaK: XF36_11020; phosphoenolpyruvate---glycerone phosphotransferase subunit DhaL: XF36_11025.
  4-Aminobutyraldehyde <=> 4-Aminobutanoate. 4-Aminobutyraldehyde + NADP+ + H2O <=> 4-Aminobutanoate + NADPH + H+ (R01986, EC 1.2.1.3). Catalysed by aldehyde dehydrogenase (NAD+): XF36_02715, XF36_03390, XF36_16195, XF36_16230, XF36_18570, XF36_23890, XF36_26535.
  4-Aminobutyraldehyde <=> 4-Aminobutanoate. 4-Aminobutyraldehyde + NAD+ + H2O <=> 4-Aminobutanoate + NADH + H+ (R02549, EC 1.2.1.3). Catalysed by aldehyde dehydrogenase (NAD+): XF36_02715, XF36_03390, XF36_16195, XF36_16230, XF36_18570, XF36_23890, XF36_26535.
  Putrescine <=> N-Acetylputrescine. Acetyl-CoA + Putrescine <=> CoA + N-Acetylputrescine (R01154, EC 2.3.1.57). Catalysed by diamine N-acetyltransferase: XF36_04695.
  L-Noradrenaline <=> 3,4-Dihydroxymandelaldehyde. L-Noradrenaline + H2O + Oxygen <=> 3,4-Dihydroxymandelaldehyde + Ammonia + Hydrogen peroxide (R02532, EC 1.4.3.4). Catalysed by monoamine oxidase: XF36_16920.
  3,4-Dihydroxymandelaldehyde <=> L-Adrenaline. L-Adrenaline + H2O + Oxygen <=> 3,4-Dihydroxymandelaldehyde + Methylamine + Hydrogen peroxide (R02919, EC 1.4.3.4). Catalysed by monoamine oxidase: XF36_16920.
  L-Metanephrine <=> 3-Methoxy-4-hydroxyphenylglycolaldehyde. L-Metanephrine + H2O + Oxygen <=> 3-Methoxy-4-hydroxyphenylglycolaldehyde + Hydrogen peroxide + Methylamine (R04894, EC 1.4.3.4). Catalysed by monoamine oxidase: XF36_16920.
  L-Normetanephrine <=> 3-Methoxy-4-hydroxyphenylglycolaldehyde. L-Normetanephrine + H2O + Oxygen <=> 3-Methoxy-4-hydroxyphenylglycolaldehyde + Ammonia + Hydrogen peroxide (R04893, EC 1.4.3.4). Catalysed by monoamine oxidase: XF36_16920.
  Creatinine <=> Creatine. Creatinine + H2O <=> Creatine (R01884, EC 3.5.2.10). Catalysed by creatinine amidohydrolase: XF36_15115.
  Creatinine <=> N-Methylhydantoin. Creatinine + H2O <=> N-Methylhydantoin + Ammonia (R02922, EC 3.5.4.21). Catalysed by cytosine/creatinine deaminase: XF36_01345.
  N-Methylhydantoin <=> N-Carbamoylsarcosine. ATP + N-Methylhydantoin + 2 H2O <=> ADP + Orthophosphate + N-Carbamoylsarcosine (R03187, EC 3.5.2.14). Catalysed by N-methylhydantoinase A: XF36_23355.
  L-Glutamate 5-semialdehyde <=> L-Glutamate. L-Glutamate 5-semialdehyde + NAD+ + H2O <=> L-Glutamate + NADH + H+ (R00245, EC 1.2.1.88). Catalysed by RHH-type transcriptional regulator, proline utilization regulon repressor / proline dehydrogenase / delta 1-pyrroline-5-carboxylate dehydrogenase: XF36_09515.
  3'-Phosphoadenylyl sulfate <=> Adenylyl sulfate. 3'-Phosphoadenylyl sulfate + H2O <=> Adenylyl sulfate + Orthophosphate (R00508, EC 3.1.3.7). Catalysed by bifunctional oligoribonuclease and PAP phosphatase NrnA: XF36_07525.
  Parapyruvate <=> Pyruvate. Parapyruvate <=> 2 Pyruvate (R00008, EC 4.1.3.17). Catalysed by 4-hydroxy-4-methyl-2-oxoglutarate aldolase: XF36_02960.
  D-Galactose <=> D-Tagatose (R13545, EC 5.3.1.4). Catalysed by L-arabinose isomerase: XF36_13425.
  UDP-L-arabinose <=> UDP-L-arabinofuranose (R09009, EC 5.4.99.9). Catalysed by UDP-galactopyranose mutase: XF36_24885.
  sn-Glycerol 3-phosphate <=> Glycerol. sn-Glycerol 3-phosphate + H2O <=> Glycerol + Orthophosphate (R00841, EC 3.1.3.21). Catalysed by glycerol-1-phosphatase: XF36_14055.
  sn-Glycerol 3-phosphate <=> Glycerone phosphate. sn-Glycerol 3-phosphate + NAD+ <=> Glycerone phosphate + NADH + H+ (R00842, EC 1.1.1.94). Catalysed by glycerol-3-phosphate dehydrogenase (NAD(P)+): XF36_18710.
  sn-Glycerol 3-phosphate <=> Glycerone phosphate. sn-Glycerol 3-phosphate + NADP+ <=> Glycerone phosphate + NADPH + H+ (R00844, EC 1.1.1.94). Catalysed by glycerol-3-phosphate dehydrogenase (NAD(P)+): XF36_18710.
  sn-Glycerol 3-phosphate <=> Glycerol. ATP + Glycerol <=> ADP + sn-Glycerol 3-phosphate (R00847, EC 2.7.1.30). Catalysed by glycerol kinase: glpK (XF36_04195), glpK (XF36_04210).
  sn-Glycerol 3-phosphate <=> Glycerone phosphate. sn-Glycerol 3-phosphate + FAD <=> Glycerone phosphate + FADH2 (R00848, EC 1.1.5.3). Catalysed by glycerol-3-phosphate dehydrogenase: XF36_04190.
  1,2-Diacyl-sn-glycerol <=> Phosphatidate. ATP + 1,2-Diacyl-sn-glycerol <=> ADP + Phosphatidate (R02240, EC 2.7.1.107). Catalysed by diacylglycerol kinase (ATP): XF36_22530.
  N-Acetyl-D-glucosamine 6-phosphate <=> D-Glucosamine 6-phosphate. N-Acetyl-D-glucosamine 6-phosphate + H2O <=> D-Glucosamine 6-phosphate + Acetate (R02059, EC 3.5.1.25). Catalysed by N-acetylglucosamine-6-phosphate deacetylase: XF36_06955.
  cis-4-Hydroxy-D-proline <=> 1-Pyrroline-4-hydroxy-2-carboxylate. cis-4-Hydroxy-D-proline + Oxygen <=> 1-Pyrroline-4-hydroxy-2-carboxylate + Hydrogen peroxide (R04221, EC 1.4.3.3). Catalysed by D-amino-acid oxidase: XF36_00345.
  Ethanolamine <=> Acetaldehyde. Ethanolamine <=> Acetaldehyde + Ammonia (R00749, EC 4.3.1.7). Catalysed by ethanolamine ammonia-lyase large subunit: XF36_03460; ethanolamine ammonia-lyase small subunit: XF36_03455.
  CDP-diacylglycerol <=> Phosphatidylglycerophosphate. CDP-diacylglycerol + sn-Glycerol 3-phosphate <=> CMP + Phosphatidylglycerophosphate (R01801, EC 2.7.8.5). Catalysed by CDP-diacylglycerol---glycerol-3-phosphate 3-phosphatidyltransferase: XF36_17435.
  CDP-diacylglycerol + Phosphatidylglycerol <=> Cardiolipin. Phosphatidylglycerol + CDP-diacylglycerol <=> Cardiolipin + CMP (R02030, EC 2.7.8.41). Catalysed by cardiolipin synthase (CMP-forming): XF36_10690.
  D-Glucose 6-phosphate <=> D-Glucose. ATP + D-Glucose <=> ADP + D-Glucose 6-phosphate (R00299, EC 2.7.1.2). Catalysed by glucokinase: XF36_08075, XF36_16365.
  D-Glucose 6-phosphate <=> D-Fructose 6-phosphate (R00771, EC 5.3.1.9). Catalysed by glucose-6-phosphate isomerase: XF36_08930, XF36_11165.
  D-Glucose 6-phosphate <=> 1D-myo-Inositol 3-phosphate (R07324, EC 5.5.1.4). Catalysed by myo-inositol-1-phosphate synthase: XF36_27545.
  D-Ornithine <=> 5-Amino-2-oxopentanoic acid. D-Ornithine + H2O + Oxygen <=> 5-Amino-2-oxopentanoic acid + Ammonia + Hydrogen peroxide (R02457, EC 1.4.3.3). Catalysed by D-amino-acid oxidase: XF36_00345.
  D-Ornithine <=> D-Arginine. D-Arginine + H2O <=> D-Ornithine + Urea (R02458, EC 3.5.3.10). Catalysed by guanidinobutyrase / D-arginase: XF36_14625.
  Cys-Gly <=> Glycine + L-Cysteine. Cys-Gly + H2O <=> L-Cysteine + Glycine (R00899, EC 3.4.11.1, 3.4.11.2). Catalysed by leucyl aminopeptidase: XF36_08790; aminopeptidase N: XF36_02895.
  R-S-Cysteinylglycine <=> S-Substituted L-cysteine. R-S-Cysteinylglycine + H2O <=> S-Substituted L-cysteine + Glycine (R04951, EC 3.4.11.1, 3.4.11.2). Catalysed by leucyl aminopeptidase: XF36_08790; aminopeptidase N: XF36_02895.
  Glutathione disulfide <=> Glutathione. 2 Glutathione + ROOH <=> Glutathione disulfide + H2O + ROH (R12578, EC 1.11.1.27). Catalysed by glutaredoxin/glutathione-dependent peroxiredoxin: XF36_12395.
  L-Fuculose 1-phosphate <=> Glycerone phosphate. L-Fuculose 1-phosphate <=> Glycerone phosphate + (S)-Lactaldehyde (R02262, EC 4.1.2.17). Catalysed by L-fuculose-phosphate aldolase: XF36_09535.
  (R)-2,3-Dihydroxypropane-1-sulfonate <=> (2R)-3-Sulfolactate. (R)-2,3-Dihydroxypropane-1-sulfonate + 2 NAD+ + H2O <=> (2R)-3-Sulfolactate + 2 NADH + 2 H+ (R09545, EC 1.1.1.308). Catalysed by sulfopropanediol 3-dehydrogenase: XF36_14660, XF36_14695.
  Nitroalkane <=> Nitrite. Ethylnitronate + Oxygen + Reduced FMN <=> Acetaldehyde + Nitrite + FMN + H2O (R00025, EC 1.13.12.16). Catalysed by nitronate monooxygenase: XF36_20720.
  (R)-Malate <=> Pyruvate. (R)-Malate + NAD+ <=> Pyruvate + CO2 + NADH + H+ (R00215, EC 1.1.1.83). Catalysed by tartrate dehydrogenase/decarboxylase / D-malate dehydrogenase: XF36_21785.
  4-Carboxy-4-hydroxy-2-oxoadipate <=> Oxaloacetate. 4-Carboxy-4-hydroxy-2-oxoadipate <=> Oxaloacetate + Pyruvate (R00350, EC 4.1.3.17). Catalysed by 4-hydroxy-4-methyl-2-oxoglutarate aldolase: XF36_02960.
  4-Hydroxy-2-oxoglutarate <=> Glyoxylate. 4-Hydroxy-2-oxoglutarate <=> Pyruvate + Glyoxylate (R00470, EC 4.1.3.42). Catalysed by 2-dehydro-3-deoxyphosphogluconate aldolase / (4S)-4-hydroxy-2-oxoglutarate aldolase: XF36_09795.
  Formamide <=> Ammonia. Formamide + H2O <=> Formate + Ammonia (R00524, EC 3.5.1.49). Catalysed by formamidase: XF36_21095.
  L-Asparagine <=> L-Aspartate. ATP + L-Aspartate + L-Glutamine + H2O <=> AMP + Diphosphate + L-Asparagine + L-Glutamate (R00578, EC 6.3.5.4). Catalysed by asparagine synthase (glutamine-hydrolysing): XF36_03975, XF36_08855, XF36_24030.
  ITP <=> IMP. ITP + H2O <=> IMP + Diphosphate (R00720, EC 3.6.1.66). Catalysed by XTP/dITP diphosphohydrolase: XF36_03605.
